SRR9275041.asm1 (Gibbons-Lab/2021_microbiome_course_data): Alanine and Aspartate Metabolism
Organism: an organism or community that the file does not name
7 reactions and 12 genes.
The model file names no subsystems; reactions are grouped by the subsystem or pathway that their identifiers have in BiGG, VMH, KEGG or MetaCyc, so a group may be only a fragment of its pathway.

1. Alanine racemase, EC 5.1.1.1
   L-Alanine <=> D-Alanine  (cytosol)
   Genes: k141_25_70 or k141_63_22
   Rhea 20249, 20250; KEGG R00401; MetaNetX MNXR95693

2. L-alanine transaminase, EC 2.6.1.2
   2-Oxoglutarate + L-Alanine <=> L-Glutamate + Pyruvate  (cytosol)
   Genes: k141_22_5 or k141_23_48 or k141_43_82 or k141_48_7
   Rhea 19453, 19454; KEGG R00258; MetaNetX MNXR95698

3. Aspartate transaminase, EC 2.6.1.1
   2-Oxoglutarate + L-Aspartate <=> L-Glutamate + Oxaloacetate  (cytosol)
   Genes: k141_22_5 or k141_23_48 or k141_29_30 or k141_48_7 or k141_54_7
   Rhea 21824, 21825; KEGG R00355; MetaNetX MNXR96079

4. L-asparaginase, EC 3.5.1.1, 3.5.1.38, 3.5.5.4
   L-Asparagine + H2O => L-Aspartate + Ammonium  (cytosol)
   Genes: k141_23_176 or k141_63_30
   Rhea 21016, 21017; KEGG R00485; MetaNetX MNXR96056

5. Asparagine synthase (glutamine-hydrolysing), EC 6.3.5.4
   L-Aspartate + ATP + L-Glutamine + H2O => AMP + L-Asparagine + L-Glutamate + H+ + Diphosphate  (cytosol)
   Genes: k141_23_176
   Rhea 12228, 12229; KEGG R00578; MetaNetX MNXR96059

6. L-aspartate oxidase, EC 1.4.3.16, 1.4.3.2
   L-Aspartate + H2O + O2 => Hydrogen peroxide + Ammonium + Oxaloacetate  (cytosol)
   Genes: k141_40_78
   Rhea 19025, 19026; KEGG R00357; MetaNetX MNXR96088

7. L-aspartase, EC 4.3.1.1
   L-Aspartate => Fumarate + Ammonium  (cytosol)
   Genes: k141_25_10
   Rhea 16601, 16602; KEGG R00490; MetaNetX MNXR96099